Glycosphingolipid biosynthesis - neo-lactoseries in an organism or community that the file does not name
Subsystem of Cherry (AsaLap/PlantGEMs), a genome-scale metabolic model of an organism or community that the file does not name. It holds 7 reactions and 21 genes.

- Paragloboside + GDP-L-fucose ⇌ IV2Fuc-nLc4Cer + GDP in the cytosol. galactoside 2-alpha-L-fucosyltransferase / xyloglucan alpha-(1,2)-fucosyltransferase (FUT1) (FT1) (EC 2.4.1.69), encoded by mRNA:PAV01_REGINAg0043081 or mRNA:PAV05_REGINAg0256111.
- nLc5Cer + GDP-L-fucose ⇌ Type II B antigen + GDP in the cytosol. galactoside 2-alpha-L-fucosyltransferase / xyloglucan alpha-(1,2)-fucosyltransferase (FUT1) (FT1) (EC 2.4.1.-), encoded by mRNA:PAV06_REGINAg0264001 or mRNA:PAV02_REGINAg0084261 or mRNA:PAV04_REGINAg0225721 or mRNA:PAV04_REGINAg0205821 or mRNA:PAV01_REGINAg0043081 or mRNA:PAV05_REGINAg0256111 or mRNA:PAV04_REGINAg0208411 or mRNA:PAV01_REGINAg0081301 or mRNA:PAV01_REGINAg0079321 or mRNA:PAV04_REGINAg0219171 or mRNA:PAV05_REGINAg0228151 or mRNA:PAV01_REGINAg0043081 or mRNA:PAV05_REGINAg0256111 or mRNA:PAV04_REGINAg0225721 or mRNA:PAV06_REGINAg0264001 or mRNA:PAV02_REGINAg0084261 or mRNA:PAV04_REGINAg0205821 or mRNA:PAV01_REGINAg0043081 or mRNA:PAV05_REGINAg0256111 or mRNA:PAV01_REGINAg0043081 or mRNA:PAV02_REGINAg0127971 or mRNA:PAV02_REGINAg0107921 or mRNA:PAV08_REGINAg0392951 or mRNA:PAV02_REGINAg0113631 or mRNA:PAV04_REGINAg0184111 or mRNA:PAV08_REGINAg0392951 or mRNA:PAV02_REGINAg0113631 or mRNA:PAV04_REGINAg0184111 or mRNA:PAV06_REGINAg0302881 or mRNA:PAV06_REGINAg0300481 or mRNA:PAV01_REGINAg0012881 or mRNA:PAV08_REGINAg0388631 or mRNA:PAV01_REGINAg0080211.
- G00057 + GDP-L-fucose ⇌ Type IIIH glycolipid + GDP in the cytosol. galactoside 2-alpha-L-fucosyltransferase / xyloglucan alpha-(1,2)-fucosyltransferase (FUT1) (FT1) (EC 2.4.1.69), encoded by mRNA:PAV01_REGINAg0043081 or mRNA:PAV05_REGINAg0256111.
- nLc6Cer + GDP-L-fucose ⇌ VI2Fuc-nLc6 + GDP in the cytosol. galactoside 2-alpha-L-fucosyltransferase / xyloglucan alpha-(1,2)-fucosyltransferase (FUT1) (FT1) (EC 2.4.1.69), encoded by mRNA:PAV01_REGINAg0043081 or mRNA:PAV05_REGINAg0256111.
- G00073 + GDP-L-fucose ⇌ G00074 + GDP in the cytosol. galactoside 2-alpha-L-fucosyltransferase / xyloglucan alpha-(1,2)-fucosyltransferase (FUT1) (FT1) (EC 2.4.1.69), encoded by mRNA:PAV01_REGINAg0043081 or mRNA:PAV05_REGINAg0256111.
- iso-nLc8Cer + GDP-L-fucose ⇌ Monofucosyllactoisooctaosylceramide + GDP in the cytosol. galactoside 2-alpha-L-fucosyltransferase / xyloglucan alpha-(1,2)-fucosyltransferase (FUT1) (FT1) (EC 2.4.1.69), encoded by mRNA:PAV01_REGINAg0043081 or mRNA:PAV05_REGINAg0256111.
- GDP-L-fucose + Monofucosyllactoisooctaosylceramide ⇌ G00079 + GDP in the cytosol. galactoside 2-alpha-L-fucosyltransferase / xyloglucan alpha-(1,2)-fucosyltransferase (FUT1) (FT1) (EC 2.4.1.69), encoded by mRNA:PAV01_REGINAg0043081 or mRNA:PAV05_REGINAg0256111.